Path2Models BMID000000142109: Retinol metabolism
Organism: Bordetella pertussis (strain ATCC 9797 / DSM 5571 / NCTC 10739 / 18323)
2 reactions and 1 gene.
The model assigns no subsystems; reactions are grouped by the KEGG pathway of their KEGG reaction, so a group may be only a fragment of its pathway. Arrows are two-way because the pipeline did not curate directions.

- H(+) + NADH(2-) + retinal ⇌ all-trans-retinol + NAD(+) in the intracellular. retinol:NAD+ oxidoreductase (EC 1.1.1.1, 1.1.1.105), encoded by BN118_3549.
- H(+) + retinal + NADPH ⇌ all-trans-retinol + NADP(+) in the intracellular. retinol: NADP+ oxidoreductase (EC 1.1.1.-, 1.1.1.105, 1.1.1.300), encoded by BN118_3549.